KBase model GCF_001267175.1: Vitamin B6 metabolism
Organism: Thiopseudomonas alkaliphila
9 reactions and 7 genes.
The model file names no subsystems; reactions are grouped by the subsystem or pathway that their identifiers have in BiGG, VMH, KEGG or MetaCyc, so a group may be only a fragment of its pathway.

reaction | equation | compartment | EC | gene rule | PMID
pyridoxine 5'-phosphate synthase | 1-deoxy-D-xylulose5-phosphate + 3-Amino-2-oxopropyl phosphate → 2 H2O + Phosphate + H+ + Pyridoxine phosphate | cytosol | 2.6.99.2 | pdxJ | -
Pyridoxine 5-phosphate:oxygen oxidoreductase (deaminating) | O2 + Pyridoxine phosphate → Pyridoxal phosphate + H2O2 | cytosol | 1.4.3.5 | pdxH | -
D-erythrose 4-phosphate:NAD+ oxidoreductase | H2O + NAD + D-Erythrose4-phosphate → NADH + 2 H+ + 4-Phosphoerythronate | cytosol | 1.2.1.72 | epd | -
4-phospho-D-erythronate:NAD+ 2-oxidoreductase | NAD + 4-Phosphoerythronate ⇌ NADH + H+ + 2-Oxo-3-hydroxy-4-phosphobutanoate | cytosol | 1.1.1.290 | pdxB | -
O-Phospho-4-hydroxy-L-threonine:2-oxoglutarate aminotransferase | 2-Oxoglutarate + 4-(Phosphonooxy)-threonine ⇌ L-Glutamate + 2-Oxo-3-hydroxy-4-phosphobutanoate | cytosol | 2.6.1.52 | serC and serC | -
Pyridoxamine-5'-phosphate:oxygen oxidoreductase (deaminating) | H2O + O2 + Pyridoxamine phosphate → NH3 + Pyridoxal phosphate + H2O2 | cytosol | 1.4.3.5 | pdxH | -
NAD-dependent threonine 4-phosphate dehydrogenase | NAD + 4-(Phosphonooxy)-threonine ⇌ NADH + H+ + 2-Amino-3-oxo-4-phosphonooxybutyrate | cytosol | 1.1.1.262 | pdxA | -
O-Phospho-4-hydroxy-L-threonine phospho-lyase (adding water) | H2O + 4-(Phosphonooxy)-threonine → Phosphate + 4-Hydroxy-L-threonine | cytosol | 4.2.3.1 | thrC | -
Pyridoxal 5-phosphate synthase | L-Glutamine + Glyceraldehyde3-phosphate + D-Ribulose5-phosphate → 3 H2O + Phosphate + Pyridoxal phosphate + L-Glutamate + H+ | cytosol | - | - | -